# Biosynthesis of unsaturated fatty acids - Salmonella enterica subsp. enterica serovar Agona SL483
KEGG pathway sea01040
Organism: Salmonella enterica subsp. enterica serovar Agona SL483 (Prokaryotes > Bacteria > Enterobacteria > Salmonella)
Genes are placed on KEGG's reference pathway by orthology. The organism may not use every step.
Class: Metabolism > Lipid metabolism

Reactions
- Palmitoyl-CoA => Hexadecanoic acid. Palmitoyl-CoA + H2O <=> CoA + Hexadecanoic acid (R01274, EC 3.1.2.2, 3.1.2.20, 3.1.2.-). Catalysed by acyl-CoA thioesterase I: SeAg_B0554; acyl-CoA thioesterase II: tesB (SeAg_B0505); acyl-CoA thioesterase: SeAg_B1410.
